Squalene and cholesterol synthesis in Enterococcus faecium E0333
Subsystem of AGORA2 Enterococcus faecium E0333, a genome-scale metabolic model of Enterococcus faecium E0333, version 2.01. It holds 5 reactions and 5 genes.

1. Hydroxymethylglutaryl CoA synthase, EC 2.3.3.10
   CoA + H+ + Hydroxymethylglutaryl-CoA <=> Acetoacetyl-CoA + Acetyl-CoA + H2O  (cytosol)
   Genes: OGG_RS06350

2. Mevalonate Kinase (ATP) Cytosol
   ATP + (R)-mevalonate => (R)-5-phosphonatomevalonate(3-) + ADP + H+  (cytosol)
   Genes: OGG_RS15345

3. Phosphomevalonate Kinase, Cytosol
   (R)-5-phosphonatomevalonate(3-) + ATP => (R)-5-Diphosphomevalonate + ADP  (cytosol)
   Genes: OGG_RS15335

4. Diphosphomevalonate Decarboxylase, Cytosol
   (R)-5-Diphosphomevalonate + ATP => ADP + CO2 + Isopentenyl diphosphate + phosphate  (cytosol)
   Genes: OGG_RS15340

5. Isopentenyl-Diphosphate D-Isomerase, EC 5.3.3.2
   Isopentenyl diphosphate <=> Dimethylallyl diphosphate  (cytosol)
   Genes: OGG_RS15330